One subsystem of TBE6-bin-05 (celawson87/reverseEcology), a genome-scale metabolic model of an organism or community that the file does not name: 4 reactions and 5 genes.
The model file names no subsystems; reactions are grouped by the subsystem or pathway that their identifiers have in BiGG, VMH, KEGG or MetaCyc, so a group may be only a fragment of its pathway.

- 2 H2O2 => 2 H2O + O2 in the cytosol. hydrogen-peroxide:hydrogen-peroxide oxidoreductase (EC 1.11.1.21, 1.11.1.6), encoded by TBE6-bin-05_CDS_1981 or TBE6-bin-05_CDS_1981.
- H2O + 10-Formyltetrahydrofolate => Formate + H+ + Tetrahydrofolate in the cytosol. 10-Formyltetrahydrofolate amidohydrolase (EC 3.5.1.10), encoded by TBE6-bin-05_CDS_2637 or TBE6-bin-05_CDS_2636.
- NAD + Glycine + Tetrahydrofolate <=> NADH + CO2 + NH3 + 5-10-Methylenetetrahydrofolate in the cytosol. glycine synthase (EC 1.4.4.2, 1.8.1.4, 2.1.2.10), encoded by TBE6-bin-05_CDS_1841.
- CO2 + 2-Hydroxy-3-oxoadipate <=> 2-Oxoglutarate + Glyoxalate + H+ in the cytosol. 2 oxoglutarate glyoxylate succinaldehydetransferase decarboxylating (EC 2.2.1.5), encoded by TBE6-bin-05_CDS_2354.

Genes: TBE6-bin-05_CDS_1981, TBE6-bin-05_CDS_1841, TBE6-bin-05_CDS_2637, TBE6-bin-05_CDS_2636, TBE6-bin-05_CDS_2354

Subsystem: Glyoxylate and dicarboxylate metabolism